BO (cumbof/muODE): succinate to plastoquinol oxidase
Organism: an organism or community that the file does not name
7 reactions and 1 gene.

- Fumarate + Menaquinol 8 → Succinate + Menaquinone 8 in the cytosol. fumarate reductase (EC 1.3.5.1), encoded by CP012938_1_3209.
- Succinate + Ubiquinone-8 → Fumarate + Ubiquinol-8 in the cytosol. fumarate reductase complex (i.e. FRD, involved in anaerobic respiration, repressed in aerobic respiration) (EC 1.3.5.1), encoded by CP012938_1_3209.
- Fumarate + 2-Demethylmenaquinol 8 → Succinate + 2-Demethylmenaquinone 8 in the cytosol. fumarate reductase (EC 1.3.5.1), encoded by CP012938_1_3209.
- Succinate + Ubiquinone-6 → Fumarate + Ubiquinol-6 in the cytosol. Succinic dehydrogenase (EC 1.3.5.1), encoded by CP012938_1_3209.
- Fumarate + Menaquinol6 → Succinate + Menaquinone6 in the cytosol. fumarate reductase (EC 1.3.5.1), encoded by CP012938_1_3209.
- Fumarate [cytosol] + mql7 [extracellular space] ⇌ Succinate [cytosol] + Menaquinone 7 [extracellular space]. succinate dehydrogenase (menaquinol 7:0 proton) (EC 1.3.5.1), encoded by CP012938_1_3209.
- Fumarate [cytosol] + methymenaquinol 7 [extracellular space] → Succinate [cytosol] + methylmenaquinone 7 [extracellular space]. succinate dehydrogenase (methylmenaquinol 7: 0proton) (EC 1.3.5.1), encoded by CP012938_1_3209.